One subsystem of 177416.18 (emmamglass/PATHGENN), a genome-scale metabolic model of Francisella tularensis subsp. tularensis SCHU S4: 3 reactions and 1 gene.
The model file names no subsystems; reactions are grouped by the subsystem or pathway that their identifiers have in BiGG, VMH, KEGG or MetaCyc, so a group may be only a fragment of its pathway.
The model names genes by KEGG entries, such as ftu:FTT_1529. These are probably homologs, not this organism's own genes.

reaction | equation | compartment | EC | gene rule | PMID
Acyl-Coa Oxidase | Myristoyl-CoA + O2 → (2E)-Tetradecenoyl-CoA + H2O2 | cytosol | 1.3.3.6 | ftu:FTT_1529 | -
Acyl-Coa Oxidase | O2 + Palmitoyl-CoA → (2E)-Hexadecenoyl-CoA + H2O2 | cytosol | 1.3.3.6 | ftu:FTT_1529 | -
Acyl-Coa Oxidase | Hexanoyl-CoA + O2 → (2E)-Hexenoyl-CoA + H2O2 | cytosol | 1.3.3.6 | ftu:FTT_1529 | -

Subsystem: fatty acid beta-oxidation II (peroxisome)